Exchange and demand reactions in an organism or community that the file does not name
Subsystem of SRR9220221.asm1 (Gibbons-Lab/2021_microbiome_course_data), a genome-scale metabolic model of an organism or community that the file does not name. It holds 441 reactions.

Boundary reactions, cytosol, leaves the system: 2-Octaprenyl-6-hydroxyphenol; P-Cresol; Heme O C49H56FeN4O5; Lipoate (protein bound); Siroheme; 4-Hydroxy-benzyl alcohol.
Boundary reactions, extracellular space, both ways: (R)-Propane-1,2-diol; (S)-Propane-1,2-diol; 1,4-alpha-D-glucan; 1,5-Diaminopentane; 2',3'-Cyclic AMP; 2',3'-Cyclic CMP; 2',3'-Cyclic GMP; 2',3'-Cyclic UMP; 2,3-diaminopropionate; 2,5-diketo-D-gluconate; Meso-2,6-Diaminoheptanedioate; 2-Aminoethylphosphonate; 2-Dehydro-3-deoxy-D-gluconate; 2 Hydroxymethyl phenol; N 2 methyl 3 5 dinitrophenyl 4 methyl 3 5 dinitroaniline; D-Glycerate 2-phosphate; 3,4-Dihydroxyphenylacetaldehyde; N N bis 3 5 dinitrotolyl amine; 3 AMP; 3 CMP; Guanosine 3 phosphate; 3 Hydroxy 4 acetylthiobutanoic acid; 3-hydroxycinnamic acid; 3 Hydroxyphenylacetic acid C8H8O3; 3-(3-hydroxy-phenyl)propionate; 3-Methylbutanoic acid; 3-Oxoadipate; 3-Phospho-D-glycerate; 3 UMP; 4-Aminobutanoate; 4-aminobenzoyl-glutamate; 4-Amino-5-hydroxymethyl-2-methylpyrimidine; 4 Hydroxyphenylacetic acid C8H8O3; 4-Hydroxyphenylacetaldehyde; 4-Hydroxyphenylacetate; 4-Hydroxy-L-threonine; 5-Dehydro-D-gluconate; 5'-deoxyribose; 5-Methylthio-5-deoxy-D-ribulose 1-phosphate; 5-Methylthio-D-ribose; 6 Aminopenicillanic acid; 6 acetylthiohexanoic acid; L-alanine-D-glutamate-meso-2,6-diaminoheptanedioate-D-alanine; L-alanine-D-glutamate-meso-2,6-diaminoheptanedioate; L-alanine-D-glutamate; L-alanine-L-glutamate; Acetate; Acetoacetate; Acetaldehyde; N-Acetyl-D-galactosamine 1-phosphate; N-Acetyl-D-galactosamine; N-Acetyl-D-glucosamine 1-phosphate; N-Acetyl-D-glucosamine; N-Acetyl-D-mannosamine; N-Acetylmuramate; N-Acetylneuraminate; Cis-Aconitate; O-Acetyl-L-serine; R Acetoin; Adenine; Adenosine; Agmatine; Aminoimidazole-riboside; 2-Oxoglutarate; Beta-Alanine; Ala L asp L; Ala L glu L; Ala-L-Thr-L; D-Alanine; L-Alanine; Ala-Gln; Ala-His; Ala-Leu; D-Alanyl-D-alanine; L-alanylglycine; L alaninylhistidine; L alaninylleucine; L alaninylthreonine; L alaninyltryptophan; D-Allose; Allantoin; AMP; N-Acetyl-D-glucosamine(anhydrous)N-Acetylmuramic acid; D Arabinose; L-Arabinose; Arbutin; L-Arginine; L-Ascorbate; L-Asparagine; Arsenite; Arsenate; L-Aspartate; Butyrate (n-C4:0); Butanesulfonate; Butanesulfonate; Benzoate; Calcium; L-Carnosine; Cellobiose; Cys Gly; Choline; Choline sulfate; N,N'-diacetylchitobiose; Citrate; Chloride; CMP; CO2; Carbon monoxide; Co2+; Coprogen; Coprogen unloaded (no Fe(III)); Creatine cytosol; L-Carnitine; Cytosine; Crotonobetaine; Copper; Cu+; Hydrogen cyanide; Cyanate; D-Cysteine; L-Cysteine; Cytidine; Diacetylchitobiose; Deoxyadenosine; DAMP; Decanoate (n-C10:0); DCMP; Deoxycytidine; Dodecanoate (n-C12:0); DGMP; Deoxyguanosine; Dihydroxyacetone; DIMP C10H12N4O7P; Deoxyinosine; Dimethyl sulfide; Dimethyl sulfoxide; Dopamine; Deoxyribose; DTMP; DUMP; Deoxyuridine; 1-deoxy-D-xylulose; Enterochelin; Ethanolamine; Ethanesulfonate; Ethanesulfonate; Ethanol; D-Fructose 6-phosphate; Flavin adenine dinucleotide oxidized; Formaldehyde.
Boundary reactions, extracellular space, both ways: Fe2+; Iron (Fe3+); Fe(III)dicitrate; 2-3-dihydroxybenzoylserine trimer-Fe-III; Ferric 2,3-dihydroxybenzoylserine; Fe(III)hydroxamate; Fe(III)hydoxamate, unloaded; Ferrypyoverdine P putida KT2440 specific; Fe-enterobactin; Generic ferrioxamine-Fe-III; Ferroxamine minus Fe(3); FMN C17H19N4O9P; Folate; Formate; Formamide; D-Fructose; D-Fructuronate; L-Fucose; Fumarate; D-Glucose 1-phosphate; Sn-Glycero-3-phosphocholine; Sn-Glycero-3-phosphoethanolamine; Glycerophosphoglycerol; Sn-Glycero-3-phospho-1-inositol; Glycerophosphoserine; D-Glucose 6-phosphate; Alpha-D-Galactose 1-phosphate; Beta D-Galactose; D-Galactose; D Galactosamine C6H13NO5; D-Galactarate; D-Galactonate; L-Galactonate; D Galactarate; Galactitol; D-Galacturonate; D-Glucosamine 6-phosphate; D-Glucosamine; GDP; D-Glucose; Alpha D-glucose; D-Gluconate; D-Glucarate; D-Glucuronate 1-phosphate; D-Glucuronate; L-Glutamine; L-Glutamate; Beta-1,3/1,4-glucan (Barley, n=4, Glc beta1->3,4 Glc); Beta-1,3/1,4-glucan (Barley, n=6, Glc beta1->3,4 Glc); Gly asn L; Gly asp L; Gly-Cys; Glycine; Gly-Gln; Gly glu L; Gly-Leu; Gly-Met; Gly-Phe; Gly pro L C7H12N2O3; Gly-Tyr; D-Glyceraldehyde; Glycine betaine; Glycerol 2-phosphate; Glycerol 3-phosphate; (R)-Glycerate; Glycerol; Glycolate; L glycinylglutamine; L glycinylglutamate; Glycylglycine; Glycine-glycine-glutamine tripeptide; L Glycinylmethionine; Glycylphenylalanine; L glycinylserine; GMP; Guanosine; Oxidized glutathione; Reduced glutathione; GTP; Guanine; Hydrogen; Hydrogen peroxide; H2O; Hydrogen sulfide; H+; Hexadecanoate (n-C16:0); Hexadecenoate (n-C16:1); Hexanesulfonate; L-Histidine; L histidinylglycine; L histidinylhistidine; L-Homoserine; Heptanoate; Hydroquinone; Hexanoate (n-C6:0); Hypoxanthine; Isobutanol; Isocitrate; L-Idonate; L-Isoleucine; IMP; Indole; Myo-Inositol; Inosine; Isethionic acid; Iron bound extracellular staphyloferrin A; Iron bound extracellular staphyloferrin B; Isethionate; Potassium; D-Lactate; L-Lactate; Lactose; L-Leucine; Leucylleucine; Lipoate; Laminaribiose; Linoleic acid (all cis C18:2) n-6; L-Lysine; Lysine-glutamine-glycine tripeptide; L-Lyxose; M-Xylene; Alpha Methyl D glucoside; D-Malate; L-Malate; Maltose; Maltoheptaose; Maltohexaose; Maltopentaose; Maltotriose; Maltotetraose; D-Mannose 6-phosphate; D-Mannose; 2(alpha-D-Mannosyl)-D-glycerate; Beta Methylglucoside; Melibiose; Methanol; Met L ala L C8H16N2O3S; D-Methionine; L-Methionine; 1-O-methyl-Beta-D-glucuronate; L methionine R oxide; L Methionine S oxide; L-methionine-R-sulfoxide; L-Methionine Sulfoxide; Magnesium; Myo-Inositol hexakisphosphate; S-Methyl-L-methionine; Manganese; D-Mannitol; Molybdate.
Boundary reactions, extracellular space, both ways: Methanesulfonate; (2R,4S)-2-methyl-2,3,3,4-tetrahydroxytetrahydrofuran; Nitrous oxide; Nicotinate; Ammonium; NMN; Nitrite; Nitrate; Nitric oxide; Nonanoate; O2; Superoxide anion; Oxaloacetate; Octadecanoate (n-C18:0); Octadecenoate (n-C18:1); Octanoate (n-C8:0); D-Ornithine; L Ornithine; Ornithine; Orotate; P-methyltoluene; Phenylacetic acid; Phenylacetaldehyde; Phenylethyl alcohol; Phenethylamine; Penicillin G C16H18N2O4S; Pentanesulfonate; Phosphoenolpyruvate; L-Phenylalanine; 10 Phenyldecanoic acid; 7 Phenylheptanoic acid; 6 Phenylhexanoic acid; Protoheme; 9 Phenylnonanoic acid; 8 Phenyloctanoic acid; 5 phenylvaleric acid; Phosphate; (R)-Pantothenate; Propionate (n-C3:0); Propanal; Phosphonate; Diphosphate; Phenylpropanoate; Phosphonate; L-Proline; L-Prolinylglycine; Proline-histidine-glutamine tripeptide; O-Phospho-L-serine; Pseudouridine; Pentanoate; Putrescine; Petroselaidic acid; Pyridoxamine; Pyridoxal; Pyridoxine; Pyoverdine P putida specific; Pyruvate; Quinate; Alpha-D-Ribose 5-phosphate; Raffinose; D-Ribose; Riboflavin C17H20N4O6; L-Rhamnose; N Ribosylnicotinamide; Sulfur; Salicylate; Salmochelin-S4; Salmochelin-S4-Fe-III; Salicin; D-Sorbitol; Selenate; D-Serine; L-Serine; Serine-glutamine-glycine tripeptide; Siroheme; Shikimate; Selenite; Sulfite; Sulfate; Spermidine; Staphyloferrin A; Staphyloferrin B; Succinate; Sucrose; Sulfoacetate; Sulfoacetate; D-Tagatose; D-tartrate; L-tartrate; Taurine; Thiocyanate; Tetrathionate; Tagatose; Thiamin; L-Threonine; L-Threonine O-3-phosphate; Thymine; Thymidine; Trimethylamine; Trimethylamine N-oxide; 2 4 6 Trinitrotoluene; Toluene; Trehalose; L-Tryptophan; Thiosulfate; Tetradecanoate (n-C14:0); Tetradecenoate (n-C14:1); Trithionate; Tyramine; L-Tyrosine; Phosphotyrosine; UDP-N-acetyl-D-glucosamine; Undecaprenyl diphosphate; Undecaprenyl phosphate; UDP-N-acetyl-D-galactosamine; UDPglucose; UDPgalactose; UDP-D-glucuronate; UMP; Uracil; Urate; Urea; Uridine; Vaccenic acid; D Valine; L-Valine; Xanthine; Xanthosine 5'-phosphate; Xanthosine; Xylotriose; D-Xylose; Xylan (4 backbone units, 1 glcur side chain); Xylobiose; L-Xylulose; Zinc.